SRR9220259.asm1 (Gibbons-Lab/2021_microbiome_course_data): Fatty Acid Degradation
Organism: an organism or community that the file does not name
7 reactions and 10 genes.
The model file names no subsystems; reactions are grouped by the subsystem or pathway that their identifiers have in BiGG, VMH, KEGG or MetaCyc, so a group may be only a fragment of its pathway.

1. Acyl-CoA dehydrogenase (butanoyl-CoA), EC 1.3.1.44, 1.3.1.9, 1.3.99.2
   Crotonoyl-CoA + H+ + NADH => Butanoyl-CoA + NAD+  (cytosol)
   Genes: k141_255_72
   KEGG R01171; MetaNetX MNXR95305

2. Acyl-CoA dehydrogenase (hexanoyl-CoA), EC 1.3.1.44
   H+ + Trans-Hex-2-enoyl-CoA + NADH <=> Hexanoyl-CoA (n-C6:0CoA) + NAD+  (cytosol)
   Genes: k141_193_80 or k141_255_72
   MetaNetX MNXR95308

3. Acyl-CoA dehydrogenase (octanoyl-CoA), EC 1.3.99.3
   NAD+ + Octanoyl-CoA (n-C8:0CoA) <=> H+ + NADH + Trans-Oct-2-enoyl-CoA  (cytosol)
   Genes: k141_193_80 or k141_255_72
   MetaNetX MNXR95310

4. Fatty acid  CoA ligase  tetradecanoate
   ATP + CoA + Tetradecanoate (n-C14:0) => AMP + Diphosphate + Tetradecanoyl-CoA (n-C14:0CoA)  (cytosol)
   Genes: k141_114_3 or k141_13_18 or k141_174_22 or k141_41_112 or k141_41_6
   MetaNetX MNXR99145

5. Acyl-CoA dehydrogenase (tetradecanoyl-CoA), EC 1.3.99.3
   NAD+ + Tetradecanoyl-CoA (n-C14:0CoA) <=> H+ + NADH + Trans-Tetradec-2-enoyl-CoA  (cytosol)
   Genes: k141_193_80 or k141_255_72
   MetaNetX MNXR95315

6. 3 hydroxyacyl CoA dehydratase  3 hydroxybutanoyl CoA
   (S)-3-Hydroxybutanoyl-CoA <=> (R)-3-Hydroxybutyryl-CoA  (cytosol)
   Genes: k141_78_91 or k141_96_157

7. R hydroxy acyl CoA thioesterase  C40
   (R)-3-Hydroxybutyryl-CoA + H2O => (R)-3-Hydroxybutanoate + CoA + H+  (cytosol)
   Genes: k141_210_9